Acidovorax_sp__Leaf84_SEED_model (roschlec/phdproject): Propanoate metabolism
Organism: Acidovorax sp. Leaf84
13 reactions and 18 genes.
The model file names no subsystems; reactions are grouped by the subsystem or pathway that their identifiers have in BiGG, VMH, KEGG or MetaCyc, so a group may be only a fragment of its pathway.

- Methylisocitrate <-> Pyruvate + Succinate in the cytosol_0. 2S 3R 3 hydroxybutane 1 2 3 tricarboxylate pyruvate lyase succinate forming (EC 4.1.3.30), encoded by fig|1736240.5.peg.5057.
- Pyruvate + Malonyl-CoA <-> Acetyl-CoA + Oxaloacetate in the cytosol_0. Malonyl CoA pyruvate carboxytransferase (EC 2.1.3.1), encoded by fig|1736240.5.peg.3184.
- Acetate + Acetoacetyl-CoA <-> Acetyl-CoA + Acetoacetate in the cytosol_0. Acetoacetyl-CoA:acetate CoA-transferase (EC 2.8.3.-, 2.8.3.8), encoded by (fig|1736240.5.peg.168 or fig|1736240.5.peg.82) and unknown gene.
- Pyruvate + D-methylmalonyl-CoA <-> Oxaloacetate + Propionyl-CoA in the cytosol_0. (S)-2-Methyl-3-oxopropanoyl-CoA:pyruvate carboxyltransferase (EC 2.1.3.1), encoded by fig|1736240.5.peg.3184.
- H2O + Oxaloacetate + Propionyl-CoA -> CoA + H+ + 2-Methylcitrate in the cytosol_0. propanoyl CoA oxaloacetate C propanoyltransferase thioester hydrolysing 1 carboxyethyl forming (EC 2.3.3.5, 4.1.3.31), encoded by fig|1736240.5.peg.5053.
- 2-Methylcitrate <-> H2O + cis-2-Methylaconitate in the cytosol_0. 2-Hydroxybutane-1,2,3-tricarboxylate hydro-lyase (EC 4.2.1.79), encoded by fig|1736240.5.peg.5054 or fig|1736240.5.peg.842.
- Methylisocitrate <-> H2O + cis-2-Methylaconitate in the cytosol_0. (2S,3R)-3-Hydroxybutane-1,2,3-tricarboxylate hydro-lyase (EC 4.2.1.99), encoded by fig|1736240.5.peg.2623 or fig|1736240.5.peg.3806.
- ATP + CoA + Propionate <-> ADP + Phosphate + Propionyl-CoA in the cytosol_0. Propanoate:CoA ligase (ADP-forming) (EC 6.2.1.13), encoded by fig|1736240.5.peg.4899 and (fig|1736240.5.peg.3732 or fig|1736240.5.peg.3599 or fig|1736240.5.peg.4651).
- NADP + CoA + 3-Oxopropanoate <-> NADPH + H+ + Malonyl-CoA in the cytosol_0. 3 oxopropanoate NADP plus oxidoreductase CoA malonylating (EC 1.2.1.-, 1.2.1.18, 1.2.1.75), encoded by fig|1736240.5.peg.4271.
- PPi + Propionyladenylate -> ATP + Propionate in the cytosol_0. ATP propanoate adenylyltransferase (EC 6.2.1.1, 6.2.1.17), encoded by fig|1736240.5.peg.3732 or fig|1736240.5.peg.3599 or fig|1736240.5.peg.4651.
- CoA + Propionyladenylate -> AMP + H+ + Propionyl-CoA in the cytosol_0. Propionyladenylate CoA propionyltransferase (EC 6.2.1.1, 6.2.1.17), encoded by fig|1736240.5.peg.3732 or fig|1736240.5.peg.3599 or fig|1736240.5.peg.4651.
- H2O + D-methylmalonyl-CoA <-> CoA + H+ + Methylmalonate in the cytosol_0. (S)-Methylmalonyl-CoA hydrolase (EC 3.1.2.17), encoded by fig|1736240.5.peg.2649 or fig|1736240.5.peg.5052.
- NAD + 2-Hydroxybutyrate <-> NADH + H+ + 2-Oxobutyrate in the cytosol_0. 2-Hydroxybutyrate:NAD+ oxidoreductase (EC 1.1.1.27), encoded by fig|1736240.5.peg.1469 or fig|1736240.5.peg.4169.

Genes: fig|1736240.5.peg.3184, fig|1736240.5.peg.5053, fig|1736240.5.peg.5057, fig|1736240.5.peg.4271, fig|1736240.5.peg.3732, fig|1736240.5.peg.3599, fig|1736240.5.peg.4651, fig|1736240.5.peg.4899, fig|1736240.5.peg.5054, fig|1736240.5.peg.842, fig|1736240.5.peg.2623, fig|1736240.5.peg.3806, fig|1736240.5.peg.2649, fig|1736240.5.peg.5052, fig|1736240.5.peg.168, fig|1736240.5.peg.82, fig|1736240.5.peg.1469, fig|1736240.5.peg.4169